Gut microbiome atlas model msp_0063: Amino sugar and nucleotide sugar metabolism
Organism: Bacteroides clarus (metagenomic species pangenome msp_0063)
31 reactions.
The model file names no subsystems; reactions are grouped by the subsystem or pathway that their identifiers have in BiGG, VMH, KEGG or MetaCyc, so a group may be only a fragment of its pathway.

- H2O + Chitobiose -> 2 N-Acetyl-D-glucosamine in the cytosol. Hexosaminidase (EC 3.2.1.52), no gene assigned.
- N-Acetyl-D-glucosamine <-> N-Acetyl-D-mannosamine in the cytosol. N-Acyl-D-glucosamine 2-epimerase (EC 5.1.3.8), no gene assigned.
- H2O + Phosphoenolpyruvate + N-Acetyl-D-mannosamine -> Phosphate + H+ + Neu5Ac in the cytosol. N-Acetylneuraminate pyruvate-lyase (pyruvate-phosphorylating) (EC 2.5.1.56, 4.1.3.19), no gene assigned.
- CTP + Neu5Ac -> PPi + CMP-N-acetylneuraminate in the cytosol. CTP:N-acylneuraminate cytidylyltransferase (EC 2.7.7.43), no gene assigned.
- Neu5Ac <-> Pyruvate + N-Acetyl-D-mannosamine in the cytosol. N-Acetylneuraminate pyruvate-lyase (EC 4.1.3.3), no gene assigned.
- ATP + N-Acetyl-D-mannosamine -> ADP + N-Acetylmannosamine 6-phosphate in the cytosol. ATP:N-acyl-D-mannosamine 6-phosphotransferase (EC 2.7.1.60), no gene assigned.
- H2O + Phosphoenolpyruvate + N-Acetylmannosamine 6-phosphate -> Phosphate + H+ + N-Acetylneuraminate 9-phosphate in the cytosol. N-Acetylneuraminate 9-phosphate pyruvate-lyase (EC 2.5.1.56, 2.5.1.57), no gene assigned.
- H2O + UDP-N-acetylglucosamine -> UDP + N-Acetyl-D-mannosamine in the cytosol. UDP-N-acetyl-D-glucosamine 2-epimerase (EC 5.1.3.14), no gene assigned.
- UDP-N-acetylglucosamine <-> UDP-N-acetyl-D-galactosamine in the cytosol. UDP-N-acetyl-D-glucosamine 4-epimerase (EC 5.1.3.7), no gene assigned.
- H2O + 2 NAD + UDP-N-acetyl-D-galactosamine -> 2 NADH + 3 H+ + UDP-N-acetyl-D-galactosaminuronic acid in the cytosol. rxn04703 (EC 1.1.1.-), no gene assigned.
- UDP-N-acetylglucosamine <-> UDP-N-acetyl-D-mannosamine in the cytosol. UDP-N-acetyl-D-glucosamine 2-epimerase (EC 5.1.3.14), no gene assigned.
- H2O + UDP-N-acetyl-D-mannosamine -> UDP + N-Acetyl-D-mannosamine in the cytosol. rxn01953 (EC 3.1.4.-, 5.1.3.14), no gene assigned.
- H2O + 2 NAD + UDP-N-acetylglucosamine -> 2 NADH + 3 H+ + UDP-N-acetyl-D-glucosaminouronate in the cytosol. UDP-N-acetyl-D-glucosamine:NAD+ 6-oxidoreductase (EC 1.1.1.136), no gene assigned.
- UDP-N-acetylglucosamine + Phosphoenolpyruvate <-> Phosphate + H+ + UDP-N-acetylglucosamine enolpyruvate in the cytosol. Phosphoenolpyruvate:UDP-N-acetyl-D-glucosamine (EC 2.5.1.7), no gene assigned.
- NADH + H+ + UDP-N-acetylglucosamine enolpyruvate -> NAD + UDP-MurNAc in the cytosol. UDP-N-acetylmuramate:NADP+ oxidoreductase (EC 1.1.1.158), no gene assigned.
- NADPH + H+ + UDP-N-acetylglucosamine enolpyruvate -> NADP + UDP-MurNAc in the cytosol. UDP-N-acetylmuramate:NADP+ oxidoreductase (EC 1.1.1.158), no gene assigned.
- D-Glucosamine1-phosphate <-> D-Glucosamine phosphate in the cytosol. D-Glucosamine 1-phosphate 1,6-phosphomutase (EC 5.4.2.10, 5.4.2.2), no gene assigned.
- H2O + D-Glucosamine phosphate <-> NH3 + D-fructose-6-phosphate in the cytosol. D-Glucosamine-6-phosphate ketol-isomerase(deaminating) (EC 3.5.99.6), no gene assigned.
- CDP-glucose -> H2O + CDP-4-dehydro-6-deoxy-D-glucose in the cytosol. CDPglucose 4,6-hydro-lyase (EC 4.2.1.45), no gene assigned.
- NADH + H+ + CDP-4-dehydro-6-deoxy-D-glucose -> H2O + NAD + CDP-4-dehydro-3,6-dideoxy-D-glucose in the cytosol. CDP-4-dehydro-3,6-dideoxy-D-glucose:NAD+ 3-oxydoreductase (EC 1.17.1.1), no gene assigned.
- NADPH + H+ + CDP-4-dehydro-3,6-dideoxy-D-glucose -> NADP + CDPparatose in the cytosol. rxn02974 (EC 1.-.-.-, 1.1.1.342), no gene assigned.
- CDPparatose <-> CDPtyvelose in the cytosol. CDP-3,6-dideoxy-D-glucose 2-epimerase (EC 5.1.3.10), no gene assigned.
- NADPH + H+ + CDP-4-dehydro-3,6-dideoxy-D-glucose <-> NADP + CDP-abequose in the cytosol. CDP-abequose:NADP+ 4-oxidoreductase (EC 1.1.1.-, 4.2.1.-), no gene assigned.
- NADPH + H+ + CDP-4-dehydro-6-deoxy-D-glucose -> H2O + NADP + CDP-4-dehydro-3,6-dideoxy-D-glucose in the cytosol. CDP-4-dehydro-3,6-dideoxy-D-glucose:NADP+ 3-oxydoreductase (EC 1.17.1.1), no gene assigned.
- CTP + NeuNGc -> PPi + CMP-NeuNGc in the cytosol. CTP:N-acylneuraminate cytidylyltransferase (EC 2.7.7.43), no gene assigned.
- 2-Oxoglutarate + UDP-2-acetamido-4-amino-2,4,6-trideoxyglucose -> L-Glutamate + UDP-2-acetamido-4-dehydro-2,6-dideoxyglucose in the cytosol. UDP-2-acetamido-4-amino-2,4,6-trideoxyglucose:2-oxoglutarate (EC 2.6.1.34), no gene assigned.
- Acetyl-CoA + D-Glucosamine1-phosphate -> CoA + H+ + N-Acetyl-D-glucosamine1-phosphate in the cytosol. Acetyl-CoA:D-glucosamine-1-phosphate N-acetyltransferase (EC 2.3.1.157, 2.3.1.4), no gene assigned.
- 2-Oxoglutarate + UDP-L-Ara4N -> L-Glutamate + UDP-L-Ara4O in the cytosol. rxn07474 (EC 2.6.1.-), no gene assigned.
- Undecaprenylphosphate + UDP-L-Ara4FN <-> UDP + Undecaprenyl phosphate alpha-L-Ara4FN in the cytosol. rxn07476 (EC 2.7.8.-), no gene assigned.
- H2O + MurNAc 6-phosphate -> D-Lactate + N-Acetyl-D-glucosamine 6-phosphate in the cytosol. N-acetylmuramate 6-phosphate hydrolase (EC 4.2.1.126), no gene assigned.
- H2O + N-Acetyl-D-glucosamine 6-phosphate -> Acetate + D-Glucosamine phosphate in the cytosol. N-Acetyl-D-glucosamine-6-phosphate amidohydrolase (EC 3.5.1.25), no gene assigned.